# Folate transport and metabolism - Paenibacillus polymyxa Sb3-1
KEGG pathway ppoy04981
Organism: Paenibacillus polymyxa Sb3-1 (Prokaryotes > Bacteria > Bacilli > Paenibacillus)
Projected from a reference pathway through KEGG orthologs, so not all of it need apply to this organism.
Class: Organismal Systems > Digestive system

[Genes]
  RE92_05790: 5-formyltetrahydrofolate cyclo-ligase [K01934; EC 6.3.3.2]
  RE92_23215: dihydrofolate reductase [K00287; EC 1.5.1.3]
  RE92_13945: serine hydroxymethyltransferase [K00600; EC 2.1.2.1]
  RE92_23210: thymidylate synthase [K00560; EC 2.1.1.45]
  mmuM (RE92_12530): homocysteine methyltransferase [K00547; EC 2.1.1.10]
  RE92_23035: methionine synthase [K00548; EC 2.1.1.13]
